Exchange and demand reactions in an organism or community that the file does not name
Subsystem of 167 (SBRG/bigg_models), a genome-scale metabolic model of an organism or community that the file does not name. It holds 343 reactions.

Boundary reactions, extracellular, leaves the system: Adenine; Adenosine; Adenosylcobalamin; silver; Agmatine; 2-Oxoglutarate; beta-Alanine; D-Alanine; (R)-Propane-1,2-diol; (S)-Propane-1,2-diol; 1,4-alpha-D-glucan; 1,5-Diaminopentane; 2',3'-Cyclic AMP; 2',3'-Cyclic CMP; 2',3'-Cyclic GMP; 2',3'-Cyclic UMP; 2,3-diaminopropionate; meso-2,6-Diaminoheptanedioate; 2-Dehydro-3-deoxy-D-gluconate; 3,4-Dihydroxyphenylacetaldehyde; 3'-AMP; 3'-cmp; 3'-GMP; 3-hydroxycinnamic acid; 3-Hydroxypropanoate; 3-(3-hydroxy-phenyl)propionate; 3'-UMP; 4-Aminobutanoate; 4-Hydroxyphenylacetaldehyde; 5-Dehydro-D-gluconate; 5-Methylthio-D-ribose; L-alanine-D-glutamate; L-alanine-D-glutamate-meso-2,6-diaminoheptanedioate; L-alanine-D-glutamate-meso-2,6-diaminoheptanedioate-D-alanine; L-alanine-L-glutamate; Acetate; Acetoacetate; Acetaldehyde; N-Acetyl-D-galactosamine; N-Acetyl-D-galactosamine 1-phosphate; N-Acetyl-D-glucosamine; N-Acetyl-D-glucosamine 1-phosphate; N-Acetyl-D-mannosamine; N-Acetylmuramate; N-Acetylneuraminate; 4-Amino-4-deoxy-L-arabinose modified core oligosaccharide lipid A; O-Acetyl-L-serine; L-Alanine; D-Alanyl-D-alanine; D-Allose; Allantoin; AMP; N-Acetyl-D-glucosamine(anhydrous)N-Acetylmuramic acid; L-Arabinose; Arbutin; aerobactin minus Fe3; Aerobactin; L-Arginine; L-Ascorbate; L-Asparagine; arsenite; L-Aspartate; Biotin; Butyrate (n-C4:0); butanesulfonate; Cobinamide; Cob(I)alamin; Cadmium; Cys-Gly; Choline; N,N'-diacetylchitobiose; Citrate; Chloramphenicol; CMP; core oligosaccharide lipid A; core oligosaccharide lipid A diphosphate; coprogen; coprogen unloaded (no Fe(III)); L-Carnitine; D-Carnitine; Cytosine; Cu+; Hydrogen cyanide; Cyanate; D-Cysteine; L-Cysteine; Cytidine; Deoxyadenosine; dAMP; Decanoate (n-C10:0); dCMP; Deoxycytidine; Dodecanoate (n-C12:0); dGMP; Deoxyguanosine; Dihydroxyacetone; dIMP; Deoxyinosine; Dimethyl sulfide; Dimethyl sulfoxide; Dopamine; doxorubicin; dTMP; dUMP; Deoxyuridine; (enterobacterial common antigen)x4 core oligosaccharide lipid A; phosphoethanolamine KDO(2)-lipid (A); Enterochelin; Ethanolamine; ethanesulfonate; Ethanol; D-Fructose 6-phosphate; Formaldehyde; Fe(III)dicitrate; ferric 2,3-dihydroxybenzoylserine; Fe(III)hydroxamate; Fe(III)hydoxamate, unloaded; Ferrichrome; Ferrichrome minus Fe(III); Fe-enterobactin; ferroxamine; ferroxamine minus Fe(3); Formate; D-Fructose; fructoselysine; D-Fructuronate; L-Fucose; Fumarate; fusidic acid; D-Glucose 1-phosphate; sn-Glycero-3-phosphocholine; sn-Glycero-3-phosphoethanolamine; Glycerophosphoglycerol; sn-Glycero-3-phospho-1-inositol; Glycerophosphoserine; D-Glucose 6-phosphate; D-Galactose; beta D-Galactose; alpha-D-Galactose 1-phosphate; D-Galactarate; D-Galactonate; L-Galactonate; Galactitol; D-Galacturonate; D-Glucosamine; D-Glucosamine 6-phosphate; gamma-butyrobetaine; GDP; D-Gluconate; D-Glucarate.

Boundary reactions, extracellular, leaves the system: D-Glucuronate; D-Glucuronate 1-phosphate; L-Glutamine; L-Glutamate; Glycine; D-Glyceraldehyde; Glycine betaine; Glycerol; (R)-Glycerate; Glycerol 2-phosphate; Glycerol 3-phosphate; Glycolate; GMP; Guanosine; Oxidized glutathione; Reduced glutathione; GTP; Guanine; H2; Hydrogen peroxide; Hydrogen sulfide; hepta-acylated core oligosaccharide lipid A (E. coli); hepta-acylated KDO(2)-lipid (A); Hexadecanoate (n-C16:0); Hexadecenoate (n-C16:1); Hg2+; L-Histidine; L-Homoserine; Hexanoate (n-C6:0); Hypoxanthine; L-Idonate; L-Isoleucine; IMP; Indole; myo-Inositol; Inosine; Isethionic acid; KDO(2)-lipid IV(A); D-Lactate; L-Lactate; Lactose; L-Leucine; KDO(2)-lipid (A); cold adapted KDO(2)-lipid (A); Lipoate; L-Lysine; L-Lyxose; D-Malate; L-Malate; Maltose; Maltohexaose; Maltopentaose; Maltotriose; Maltotetraose; D-Mannose; D-Mannose 6-phosphate; 2(alpha-D-Mannosyl)-D-glycerate; Melibiose; Methanol; D-Methionine; L-Methionine; L-methionine-R-sulfoxide; L-Methionine Sulfoxide; minocycline; myo-Inositol hexakisphosphate; S-Methyl-L-methionine; D-Mannitol; methanesulfonate; Nitrous oxide; Nicotinate; NMN; Nitric oxide; Nitrite; Nitrate; novobiocin; (O16 antigen)x4 core oligosaccharide lipid A; Superoxide anion; octadecanoate (n-C18:0); octadecenoate (n-C18:1); octanoate (n-C8:0); Ornithine; Orotate; Phenylacetaldehyde; Phenethylamine; L-Phenylalanine; Protoheme; (R)-Pantothenate; Propionate (n-C3:0); Propanal; Phenylpropanoate; Phosphonate; L-Proline; L-Prolinylglycine; psicoselysine; O-Phospho-L-serine; Putrescine; Pyridoxamine; Pyridoxal; Pyridoxine; Pyruvate; Quinate; alpha-D-Ribose 5-phosphate; rifampin; D-Ribose; L-Rhamnose; D-Sorbitol; D-Serine; L-Serine; Shikimate; sulfur dioxide; Sulfite; Spermidine; Succinate; Sucrose; sulfoacetate; D-tartrate; L-tartrate; Taurine; Thiocyanate; Thiamin; L-Threonine; L-Threonine O-3-phosphate; Thymine; Thymidine; trimethylamine; Trimethylamine N-oxide; Trehalose; L-Tryptophan; Thiosulfate; tetradecanoate (n-C14:0); tetradecenoate (n-C14:1); tetracycline; Tyramine; L-Tyrosine; Phosphotyrosine; UDP-N-acetyl-D-glucosamine; UDP-N-acetyl-D-galactosamine; UDPglucose; UDPgalactose; UDP-D-glucuronate; UMP; Uracil; Urea; Uridine; L-Valine; Xanthine; Xanthosine 5'-phosphate; Xanthosine; D-Xylose; L-Xylulose.

Boundary reactions, extracellular, leaves the system: 3 Hydroxyphenylacetic acid; 4 Hydroxyphenylacetic acid; 3 Nitrotyramine; 6 Aminopenicillanic acid; Penicillin G; Phenylacetic acid; Salicin; D Galactosamine; Raffinose; O6 antigen x4 core oligosaccharide lipid A; D-Arabinose; 4-Hydroxyphenylacetate.

Boundary reactions, cytosol, leaves the system: p-Cresol; 5'-deoxyribose; Aminoacetaldehyde; S-Adenosyl-4-methylthio-2-oxobutanoate; (2R,4S)-2-methyl-2,3,3,4-tetrahydroxytetrahydrofuran; Oxamate.

Boundary reactions, extracellular, both ways: Calcium; Chloride; CO2; Co2+; Cu2+; Fe2+; Fe3+; D-Glucose; H+; H2O; potassium; magnesium; Mn2+; Molybdate; Sodium; Ammonium; nickel; O2; Phosphate; Selenate; selenite; Sulfate; tungstate; Zinc.

Boundary reactions, periplasm, leaves the system: 2 3 2'3' Tetrakis beta hydroxymyristoyl D glucosaminyl 1 6 beta D glucosamine 1 4' bisphosphate.